IFFL_catalytic_stage2 (tkn-tub/bioelectrodynamics): Glycine, serine and threonine metabolism
Organism: an organism or community that the file does not name
3 reactions.
The model file names no subsystems; reactions are grouped by the subsystem or pathway that their identifiers have in BiGG, VMH, KEGG or MetaCyc, so a group may be only a fragment of its pathway.

1. Glycine Hydroxymethyltransferase, Reversible, Mitochondrial (GHMT2rm), EC 2.1.2.1
   L-Serine + 5,6,7,8-Tetrahydrofolate ⇌ Glycine + Water + 5,10-Methylenetetrahydrofolate  (cytosol)

2. Glycine Oxidase, Perixosomal (GLYOp), EC 1.4.3.19, 1.4.3.3
   Glycine + Water + Oxygen → Glyoxylate + Hydrogen Peroxide + Ammonium  (cytosol)

3. 2-Oxobutanoate Dehydrogenase, Cytosolic (OBDHc), EC 1.2.7.2
   2-Oxobutanoate + Coenzyme A + Nicotinamide Adenine Dinucleotide → Carbon Dioxide + Nicotinamide Adenine Dinucleotide - Reduced + Propanoyl Coenzyme A  (cytosol)